SRR9220374.asm1 (Gibbons-Lab/2021_microbiome_course_data): Methionine Metabolism
Organism: an organism or community that the file does not name
29 reactions and 26 genes.
The model file names no subsystems; reactions are grouped by the subsystem or pathway that their identifiers have in BiGG, VMH, KEGG or MetaCyc, so a group may be only a fragment of its pathway.

reaction | equation | compartment | EC | gene rule | PMID
Acireductone dioxygenase | 1,2-Dihydroxy-5-(methylthio)pent-1-en-3-one + O2 => 4-Methylthio-2-oxobutanoate + Formate + H+ | cytosol | 1.13.11.54 | - | -
Methionine transaminase | 4-Methylthio-2-oxobutanoate + L-Glutamate <=> 2-Oxoglutarate + H+ + L-Methionine | cytosol | 2.6.1.5, 2.6.1.57 | k141_55_91 or k141_91_135 | -
Methionine adenosyltransferase | ATP + H2O + L-Methionine => S-Adenosyl-L-methionine + Phosphate + Diphosphate | cytosol | 2.5.1.6 | k141_78_125 or (k141_42_186 and k141_78_125) | -
Cytosine 5 methyltransferase | S-Adenosyl-L-methionine + Cytosine <=> 5-Methylcytosine + S-Adenosyl-L-homocysteine + H+ | cytosol | 2.1.1.37 | k141_74_26 or k141_94_80 | -
S-adenosylhomocysteine nucleosidase | S-Adenosyl-L-homocysteine + H2O => Adenine + S-Ribosyl-L-homocysteine | cytosol | 3.2.2.9 | k141_84_200 or k141_84_201 | -
S-ribosylhomocysteine cleavage enzyme | S-Ribosyl-L-homocysteine => 4,5-dihydroxy-2,3-pentanedione + L-Homocysteine | cytosol | 4.4.1.21 | k141_16_56 | -
4,5-dihydroxy-2,3-pentanedione cyclization (spontaneous) | 4,5-dihydroxy-2,3-pentanedione => (2R,4S)-2-methyl-2,4-dihydroxydihydrofuran-3-one | cytosol | - | none (spontaneous) | -
(2R,4S)-2-methyl-2,3,3,4-tetrahydroxytetrahydrofuran synthesis (spontaneous) | H2O + (2R,4S)-2-methyl-2,4-dihydroxydihydrofuran-3-one => (2R,4S)-2-methyl-2,3,3,4-tetrahydroxytetrahydrofuran | cytosol | - | none (spontaneous) | -
Adenosylhomocysteinase | S-Adenosyl-L-homocysteine + H2O <=> Adenosine + L-Homocysteine | cytosol | 3.3.1.1 | k141_84_200 | -
Cystathionine beta synthase | L-Homocysteine + L-Serine => L-Cystathionine + H2O | cytosol | 4.2.1.22 | k141_54_45 | -
Cystathionine g lyase | L-Cystathionine + H2O => 2-Oxobutanoate + L-Cysteine + Ammonium | cytosol | 4.4.1.1 | k141_12_32 or k141_47_6 | -
Metb1 (rev) | O Acetyl L homoserine + L-Cysteine <=> Acetate + L-Cystathionine + H+ | cytosol | 2.5.1.48 | k141_12_32 | -
Cystathionine b-lyase | L-Cystathionine + H2O => L-Homocysteine + Ammonium + Pyruvate | cytosol | 4.4.1.8 | k141_12_32 or k141_47_6 or k141_70_84 or k141_78_16 | -
Homocysteine S-methyltransferase | S-Adenosyl-L-methionine + L-Homocysteine => S-Adenosyl-L-homocysteine + H+ + L-Methionine | cytosol | 2.1.1.10 | k141_55_139 or k141_84_117 | -
Methionine g lyase | H2O + L-Methionine => 2-Oxobutanoate + Methanethiol + Ammonium | cytosol | 4.4.1.11 | k141_12_32 | -
O acetylhomoserine  thiol  lyase | O Acetyl L homoserine + Methanethiol => Acetate + H+ + L-Methionine | cytosol | 2.5.1.49 | k141_54_45 | -
MS_1 | L-Homocysteine + 5 Methyltetrahydropteroyltri L glutamate C25H36N8O12 <=> Tetrahydropteroyltri L glutamate C24H34N8O12 + L-Methionine | cytosol | - | k141_54_158 | -
Homocysteine Methyltransferase | L-Homocysteine + S-Methyl-L-methionine => H+ + 2 L-Methionine | cytosol | 2.1.1.10 | - | -
Methionine synthase | 5-Methyltetrahydrofolate + L-Homocysteine => H+ + L-Methionine + 5,6,7,8-Tetrahydrofolate | cytosol | 2.1.1.13 | k141_55_139 or k141_79_61 or (k141_55_139 and k141_79_61) | -
5 methyltetrahydropteroyltriglutamate homocysteine S methyltransferase | L-Homocysteine + 5 Methyltetrahydropteroyltri L glutamate C25H36N8O12 => Tetrahydropteroyltri L glutamate C24H34N8O12 + L-Methionine | cytosol | 2.1.1.14 | k141_79_61 | -
O succinylhomoserine lyase  H2S | Hydrogen sulfide + O-Succinyl-L-homoserine <=> L-Homocysteine + Succinate + H+ | cytosol | 2.5.1.-, 2.5.1.48 | k141_12_32 or k141_47_6 | -
O-succinylhomoserine lyase (H2S) | Hydrogen sulfide + O-Succinyl-L-homoserine <=> H+ + L-Homocysteine + Succinate | cytosol | 2.5.1.-, 2.5.1.48 | k141_12_32 or k141_47_6 | -
O-succinylhomoserine lyase (L-cysteine) | L-Cysteine + O-Succinyl-L-homoserine => L-Cystathionine + H+ + Succinate | cytosol | 2.5.1.48 | k141_12_32 | -
Homoserine O trans acetylase | Acetyl-CoA + L-Homoserine => O Acetyl L homoserine + CoA | cytosol | 2.3.1.31 | k141_47_6 or k141_55_144 | -
O acetylhomoserine  thiol  lyase | O Acetyl L homoserine + Hydrogen sulfide => Acetate + H+ + L-Homocysteine | cytosol | 2.5.1.49 | k141_12_32 or k141_47_6 | -
Homoserine O-succinyltransferase | L-Homoserine + Succinyl-CoA => CoA + O-Succinyl-L-homoserine | cytosol | 2.3.1.46 | k141_55_144 | -
O succinylhomoserine lyase  elimination   reversible | H2O + O-Succinyl-L-homoserine => 2-Oxobutanoate + H+ + Ammonium + Succinate | cytosol | 2.5.1.48, 4.2.99.9 | k141_12_32 | -
L-methionine-S-oxide reductase | L-Methionine Sulfoxide + Reduced thioredoxin => H2O + L-Methionine + Oxidized thioredoxin | cytosol | 1.8.4.13, 1.8.4.14 | k141_66_60 or (k141_36_13 and k141_54_189) or (k141_36_13 and k141_79_15) or (k141_54_189 and k141_66_60) or (k141_54_189 and k141_70_327) or (k141_66_60 and k141_79_15) or (k141_66_60 and k141_80_8) or (k141_70_327 and k141_79_15) or (k141_70_327 and k141_80_8) | -
L-methionine-R-sulfoxide reductase | L-methionine-R-sulfoxide + Reduced thioredoxin => H2O + L-Methionine + Oxidized thioredoxin | cytosol | 1.8.4.14 | k141_54_189 or k141_66_60 or k141_70_280 or k141_79_15 or (k141_54_189 and k141_66_60) or (k141_54_189 and k141_70_280) or (k141_54_189 and k141_70_327) or (k141_66_60 and k141_79_15) or (k141_66_60 and k141_80_8) or (k141_70_280 and k141_79_15) or (k141_70_327 and k141_79_15) or (k141_70_327 and k141_80_8) | -